Galactose metabolism in an organism or community that the file does not name
Subsystem of Escherichia_39 (cgj-tang/MAMBO_MCMC_run), a genome-scale metabolic model of an organism or community that the file does not name. It holds 13 reactions and 11 genes.
The model file names no subsystems; reactions are grouped by the subsystem or pathway that their identifiers have in BiGG, VMH, KEGG or MetaCyc, so a group may be only a fragment of its pathway.

1. Galactitol-1-phosphate:NAD oxidoreductase, EC 1.1.1.-, 1.1.1.251
   NAD + Galactitol 1-phosphate ⇌ NADH + H+ + D-Tagatose 6-phosphate  (cytosol_0)
   Genes: kb|g.2943.peg.2289

2. ATP:D-tagatose-6-phosphate 1-phosphotransferase, EC 2.7.1.11, 2.7.1.144, 2.7.1.56
   ATP + D-Tagatose 6-phosphate ⇌ ADP + D-Tagatose 1,6-biphosphate  (cytosol_0)
   Genes: (kb|g.2943.peg.1310) or (unknown gene and (kb|g.2943.peg.4813))

3. D-Tagatose 1,6-bisphosphate triosephosphate lyase, EC 4.1.2.40
   D-Tagatose 1,6-biphosphate ⇌ Glycerone-phosphate + Glyceraldehyde3-phosphate  (cytosol_0)
   Genes: kb|g.2943.peg.2210

4. 2-Dehydro-3-deoxy-D-galactonate-6-phosphate, EC 4.1.2.21, 4.1.2.55
   2-Dehydro-3-deoxy-D-galactonate 6-phosphate ⇌ Pyruvate + Glyceraldehyde3-phosphate  (cytosol_0)
   Genes: kb|g.2943.peg.4118

5. D-Galactonate hydro-lyase, EC 4.2.1.6
   D-Galactonate → H2O + 2-Dehydro-3-deoxy-D-galactonate  (cytosol_0)
   Genes: kb|g.2943.peg.4464

6. ATP:2-dehydro-3-deoxy-galactonokinase, EC 2.7.1.178, 2.7.1.58
   ATP + 2-Dehydro-3-deoxy-D-galactonate ⇌ ADP + 2-Dehydro-3-deoxy-D-galactonate 6-phosphate  (cytosol_0)
   Genes: kb|g.2943.peg.3539

7. UDPglucose 4-epimerase, EC 5.1.3.2
   UDP-glucose ⇌ UDP-galactose  (cytosol_0)
   Genes: kb|g.2943.peg.1990

8. UTP:alpha-D-hexose-1-phosphate uridylyltransferase, EC 2.7.7.10
   UTP + D-Galactose 1-phosphate ⇌ PPi + UDP-galactose  (cytosol_0)
   Genes: kb|g.2943.peg.1065

9. rxn03838, EC 3.2.1.22
   H2O + Manninotriose → Galactose + Melibiose  (cytosol_0)
   Genes: kb|g.2943.peg.3364

10. ATP:D-galactose 1-phosphotransferase, EC 2.7.1.6
   ATP + Galactose ⇌ ADP + D-Galactose 1-phosphate  (cytosol_0)
   Genes: kb|g.2943.peg.1733

11. alpha-D-Glucoside glucohydrolase, EC 3.2.1.22
   H2O + Melibiose ⇌ D-Glucose + Galactose  (cytosol_0)
   Genes: kb|g.2943.peg.3364

12. a-galactosidase (stachyose), EC 3.2.1.22
   H2O + Stachyose → Galactose + Melitose  (cytosol_0)
   Genes: kb|g.2943.peg.3364

13. Raffinose galactohydrolase, EC 3.2.1.22
   H2O + Melitose → Sucrose + Galactose  (cytosol_0)
   Genes: kb|g.2943.peg.3364

Genes: kb|g.2943.peg.4118, kb|g.2943.peg.2289, kb|g.2943.peg.1065, kb|g.2943.peg.1733, kb|g.2943.peg.4464, kb|g.2943.peg.1310, kb|g.2943.peg.4813, kb|g.2943.peg.3364, kb|g.2943.peg.3539, kb|g.2943.peg.1990, kb|g.2943.peg.2210